One subsystem of SRR9220193.asm1 (Gibbons-Lab/2021_microbiome_course_data), a genome-scale metabolic model of an organism or community that the file does not name: 20 reactions and 9 genes.
The model file names no subsystems; reactions are grouped by the subsystem or pathway that their identifiers have in BiGG, VMH, KEGG or MetaCyc, so a group may be only a fragment of its pathway.

reaction | equation | compartment | EC | gene rule | PMID
Acyl CoA dehydrogenase  isobutyryl CoA | 2 Isobutyryl-CoA + O2 => 2 2-Methylprop-2-enoyl-CoA + 2 H2O | cytosol | 1.3.99.2 | - | -
3-hydroxyisobutyrate dehydrogenase | 3-Hydroxy-2-methylpropanoate + Nicotinamide adenine dinucleotide => H+ + (S)-Methylmalonate semialdehyde + Nicotinamide adenine dinucleotide - reduced | cytosol | 1.1.1.35 | k141_131_50 | -
IBHH | 2 methylbutyraldehyde + Nicotinamide adenine dinucleotide - reduced <=> H+ + Isobutanol + Nicotinamide adenine dinucleotide | cytosol | - | k141_23_11 | -
Isoleucine transaminase | 2-Oxoglutarate + L-Isoleucine <=> (S)-3-Methyl-2-oxopentanoate + L-Glutamate | cytosol | 2.6.1.42 | k141_180_4 or k141_99_8 | -
Leucine transaminase | 2-Oxoglutarate + L-Leucine <=> 4-Methyl-2-oxopentanoate + L-Glutamate | cytosol | 2.6.1.42, 2.6.1.6, 2.6.1.67 | k141_180_4 or k141_99_8 | -
Valine transaminase | 2-Oxoglutarate + L-Valine <=> 3-Methyl-2-oxobutanoate + L-Glutamate | cytosol | 2.6.1.42, 2.6.1.6 | k141_180_4 or k141_67_34 or k141_99_8 | -
Valine-pyruvate aminotransferase | 3-Methyl-2-oxobutanoate + L-Alanine <=> Pyruvate + L-Valine | cytosol | 2.6.1.66 | k141_111_74 | -
2-aceto-2-hydroxybutanoate synthase | 2-Oxobutanoate + H+ + Pyruvate => (S)-2-Aceto-2-hydroxybutanoate + CO2 | cytosol | 2.2.1.6 | k141_25_5 or k141_5_9 | -
Ketol-acid reductoisomerase (2-Acetolactate) | (S)-2-Aceto-2-hydroxybutanoate + H+ + Nicotinamide adenine dinucleotide phosphate - reduced <=> (R)-2,3-Dihydroxy-3-methylpentanoate + Nicotinamide adenine dinucleotide phosphate | cytosol | 1.1.1.86 | - | -
Dihydroxy-acid dehydratase (2,3-dihydroxy-3-methylpentanoate) | (R)-2,3-Dihydroxy-3-methylpentanoate => (S)-3-Methyl-2-oxopentanoate + H2O | cytosol | 4.2.1.9 | - | -
Acetolactate synthase | H+ + 2 Pyruvate => (S)-2-Acetolactate + CO2 | cytosol | 2.2.1.6 | k141_25_5 or k141_5_9 | -
2-isopropylmalate synthase | 3-Methyl-2-oxobutanoate + Acetyl-CoA + H2O => 3-Carboxy-3-hydroxy-4-methylpentanoate + Coenzyme A + H+ | cytosol | 2.3.3.13 | - | -
2-isopropylmalate hydratase | 2-Isopropylmaleate + H2O <=> 3-Carboxy-3-hydroxy-4-methylpentanoate | cytosol | 4.2.1.33 | - | -
Methylmalonate semialdehyde dehydrogenase | 2-Methyl-3-oxopropanoate + Coenzyme A + Nicotinamide adenine dinucleotide => CO2 + Nicotinamide adenine dinucleotide - reduced + Propanoyl-CoA | cytosol | 1.2.1.27 | - | -
L-threonine deaminase | L-Threonine => 2-Oxobutanoate + Ammonium | cytosol | 4.3.1.19 | k141_111_32 or k141_5_9 | -
Isoleucine biosynthesi step i | 2-Oxobutanoate + Hydroxy ethyl Thiamin diphosphate => (S)-2-Aceto-2-hydroxybutanoate + Thiamine diphosphate | cytosol | - | k141_5_9 | -
Dihydroxy-acid dehydratase (2,3-dihydroxy-3-methylbutanoate) | (R)-2,3-Dihydroxy-3-methylbutanoate => 3-Methyl-2-oxobutanoate + H2O | cytosol | 4.2.1.9 | - | -
3-isopropylmalate dehydrogenase | 3-Carboxy-2-hydroxy-4-methylpentanoate + Nicotinamide adenine dinucleotide => 3-Carboxy-4-methyl-2-oxopentanoate + H+ + Nicotinamide adenine dinucleotide - reduced | cytosol | 1.1.1.85 | - | -
2-Oxo-4-methyl-3-carboxypentanoate decarboxylation | 3-Carboxy-4-methyl-2-oxopentanoate + H+ => 4-Methyl-2-oxopentanoate + CO2 | cytosol | 1.1.1.85 | - | -
3-isopropylmalate dehydratase | 3-Carboxy-2-hydroxy-4-methylpentanoate <=> 2-Isopropylmaleate + H2O | cytosol | 4.2.1.33 | - | -

Subsystem: Valine, leucine, and isoleucine metabolism